Cardiolipin Biosynthesis CL(18:2(9Z,12Z)/22:5(4Z,7Z,10Z,13Z,16Z)/22:5(4Z,7Z,10Z,13Z,16Z)/20:4(5Z,8Z,11Z,14Z)) (SMP0071904, PW072920)

Organism: Mus musculus
Category: Metabolic

Description:
Cardiolipin (CL) is an important component of the inner mitochondrial membrane where it constitutes about 20% of the total lipid composition. It is essential for the optimal function of numerous enzymes that are involved in mitochondrial energy metabolism (Wikipedia). Cardiolipin biosynthesis occurs mainly in the mitochondria, but there also exists an alternative synthesis route for CDP-diacylglycerol that takes place in the endoplasmic reticulum. This second route may supplement this pathway. All membrane-localized enzymes are coloured dark green in the image. First, dihydroxyacetone phosphate (or glycerone phosphate) from glycolysis is used by the cytosolic enzyme glycerol-3-phosphate dehydrogenase [NAD(+)] to synthesize sn-glycerol 3-phosphate. Second, the mitochondrial outer membrane enzyme glycerol-3-phosphate acyltransferase esterifies an acyl-group to the sn-1 position of sn-glycerol 3-phosphate to form 1-acyl-sn-glycerol 3-phosphate (lysophosphatidic acid or LPA). Third, the enzyme 1-acyl-sn-glycerol-3-phosphate acyltransferase converts LPA into phosphatidic acid (PA or 1,2-diacyl-sn-glycerol 3-phosphate) by esterifying an acyl-group to the sn-2 position of the glycerol backbone. PA is then transferred to the inner mitochondrial membrane to continue cardiolipin synthesis. Fourth, magnesium-dependent phosphatidate cytidylyltransferase catalyzes the conversion of PA into CDP-diacylglycerol. Fifth, CDP-diacylglycerol--glycerol-3-phosphate 3-phosphatidyltransferase synthesizes phosphatidylglycerophosphate (PGP). Sixth, phosphatidylglycerophosphatase and protein-tyrosine phosphatase dephosphorylates PGP to form phosphatidylglycerol (PG). Last, cardiolipin synthase catalyzes the synthesis of cardiolipin by transferring a phosphatidyl group from a second CDP-diacylglycerol to PG. It requires a divalent metal cation cofactor.

Reactions:
1. NADH + Dihydroxyacetone phosphate + Hydrogen Ion => NAD + Glycerol 3-phosphate; enzyme: Glycerol-3-phosphate dehydrogenase [NAD(+)], cytoplasmic (Gpd1)
2. Linoleoyl-CoA + Glycerol 3-phosphate => Coenzyme A + LPA(18:2(9Z,12Z)/0:0); enzyme: Glycerol-3-phosphate acyltransferase 1, mitochondrial (Gpam)
3. Osbondoyl-CoA + LPA(18:2(9Z,12Z)/0:0) => Coenzyme A + PA(18:2(9Z,12Z)/22:5(4Z,7Z,10Z,13Z,16Z)); enzyme: 1-acyl-sn-glycerol-3-phosphate acyltransferase epsilon (Agpat5)
4. Transport: PA(18:2(9Z,12Z)/22:5(4Z,7Z,10Z,13Z,16Z)) [Mitochondrial Outer Membrane] => PA(18:2(9Z,12Z)/22:5(4Z,7Z,10Z,13Z,16Z)) [Mitochondrial Inner Membrane]
5. PA(18:2(9Z,12Z)/22:5(4Z,7Z,10Z,13Z,16Z)) + Cytidine triphosphate => CDP-DG(18:2(9Z,12Z)/22:5(4Z,7Z,10Z,13Z,16Z)) + Pyrophosphate; enzyme: Phosphatidate cytidylyltransferase 2 (Cds2); EC 2.7.7.41
6. CDP-DG(18:2(9Z,12Z)/22:5(4Z,7Z,10Z,13Z,16Z)) + Glycerol 3-phosphate => Cytidine monophosphate + PGP(18:2(9Z,12Z)/22:5(4Z,7Z,10Z,13Z,16Z)); enzyme: CDP-diacylglycerol--glycerol-3-phosphate 3-phosphatidyltransferase, mitochondrial (Pgs1); EC 2.7.8.5
7. Water + PGP(18:2(9Z,12Z)/22:5(4Z,7Z,10Z,13Z,16Z)) => PG(18:2(9Z,12Z)/22:5(4Z,7Z,10Z,13Z,16Z)) + Phosphate; enzyme: Phosphatidylglycerophosphatase and protein-tyrosine phosphatase 1 (Ptpmt1)
8. PG(18:2(9Z,12Z)/22:5(4Z,7Z,10Z,13Z,16Z)) + CDP-DG(22:5(4Z,7Z,10Z,13Z,16Z)/20:4(5Z,8Z,11Z,14Z)) => Cytidine monophosphate + CL(18:2(9Z,12Z)/22:5(4Z,7Z,10Z,13Z,16Z)/22:5(4Z,7Z,10Z,13Z,16Z)/20:4(5Z,8Z,11Z,14Z)); enzyme: Cardiolipin synthase (CMP-forming) (Crls1)

Linked pathways:
Glycolysis via Dihydroxyacetone phosphate

Proteins:
Glycerol-3-phosphate acyltransferase 1, mitochondrial (Gpam, Q61586); Phosphatidylglycerophosphatase and protein-tyrosine phosphatase 1 (Ptpmt1, Q66GT5); CDP-diacylglycerol--glycerol-3-phosphate 3-phosphatidyltransferase, mitochondrial (Pgs1, Q8BHF7); Phosphatidate cytidylyltransferase 2 (Cds2, Q99L43); 1-acyl-sn-glycerol-3-phosphate acyltransferase epsilon (Agpat5, Q9D1E8); Cardiolipin synthase (CMP-forming) (Crls1, Q80ZM8); Glycerol-3-phosphate dehydrogenase [NAD(+)], cytoplasmic (Gpd1, P13707)

Metabolites:
CDP-DG(18:2(9Z,12Z)/22:5(4Z,7Z,10Z,13Z,16Z)); CDP-DG(22:5(4Z,7Z,10Z,13Z,16Z)/20:4(5Z,8Z,11Z,14Z)); CL(18:2(9Z,12Z)/22:5(4Z,7Z,10Z,13Z,16Z)/22:5(4Z,7Z,10Z,13Z,16Z)/20:4(5Z,8Z,11Z,14Z)); Coenzyme A; Cytidine monophosphate; Cytidine triphosphate; Dihydroxyacetone phosphate; Glycerol 3-phosphate; Hydrogen Ion; LPA(18:2(9Z,12Z)/0:0); Linoleoyl-CoA; NAD; NADH; Osbondoyl-CoA; PA(18:2(9Z,12Z)/22:5(4Z,7Z,10Z,13Z,16Z)); PG(18:2(9Z,12Z)/22:5(4Z,7Z,10Z,13Z,16Z)); PGP(18:2(9Z,12Z)/22:5(4Z,7Z,10Z,13Z,16Z)); Phosphate; Pyrophosphate; Water